Cardiolipin Biosynthesis CL(10:0/17:0/18:0/25:0) (SMP0178409)

Organism: Homo sapiens
Category: Metabolite Pathway / Metabolic

Summary
Cardiolipin (CL) is an important component of the inner mitochondrial membrane where it constitutes about 20% of the total lipid composition. It is essential for the optimal function of numerous enzymes that are involved in mitochondrial energy metabolism (Wikipedia). Cardiolipin biosynthesis occurs mainly in the mitochondria, but there also exists an alternative synthesis route for CDP-diacylglycerol that takes place in the endoplasmic reticulum. This second route may supplement this pathway. All membrane-localized enzymes are coloured dark green in the image. First, dihydroxyacetone phosphate (or glycerone phosphate) from glycolysis is used by the cytosolic enzyme glycerol-3-phosphate dehydrogenase [NAD(+)] to synthesize sn-glycerol 3-phosphate. Second, the mitochondrial outer membrane enzyme glycerol-3-phosphate acyltransferase esterifies an acyl-group to the sn-1 position of sn-glycerol 3-phosphate to form 1-acyl-sn-glycerol 3-phosphate (lysophosphatidic acid or LPA). Third, the enzyme 1-acyl-sn-glycerol-3-phosphate acyltransferase converts LPA into phosphatidic acid (PA or 1,2-diacyl-sn-glycerol 3-phosphate) by esterifying an acyl-group to the sn-2 position of the glycerol backbone. PA is then transferred to the inner mitochondrial membrane to continue cardiolipin synthesis. Fourth, magnesium-dependent phosphatidate cytidylyltransferase catalyzes the conversion of PA into CDP-diacylglycerol. Fifth, CDP-diacylglycerol--glycerol-3-phosphate 3-phosphatidyltransferase synthesizes phosphatidylglycerophosphate (PGP). Sixth, phosphatidylglycerophosphatase and protein-tyrosine phosphatase dephosphorylates PGP to form phosphatidylglycerol (PG). Last, cardiolipin synthase catalyzes the synthesis of cardiolipin by transferring a phosphatidyl group from a second CDP-diacylglycerol to PG. It requires a divalent metal cation cofactor.

Reactions among these elements
1. Dihydroxyacetone phosphate + NADH => Glycerol 3-phosphate + NAD; catalysed by Glycerol-3-phosphate dehydrogenase [NAD(+)], cytoplasmic (GPD1)
2. Decanoyl-CoA + Glycerol 3-phosphate => Coenzyme A + LysoPA(10:0/0:0); catalysed by Glycerol-3-phosphate acyltransferase (GPAM), glycerol-3-phosphate acyltransferase
3. LysoPA(10:0/0:0) + Heptadecanoyl-CoA => Coenzyme A + PA(10:0/17:0); catalysed by 1-Acyl-sn-glycerol-3-phosphate acyltransferase epsilon

Proteins
Glycerol-3-phosphate dehydrogenase [NAD(+)], cytoplasmic (GPD1, P21695); 1-Acyl-sn-glycerol-3-phosphate acyltransferase epsilon (AGPAT5, Q9NUQ2); Phosphatidate cytidylyltransferase 2 (CDS2, O95674); CDP-diacylglycerol--glycerol-3-phosphate 3-phosphatidyltransferase, mitochondrial (PGS1, Q32NB8); Phosphatidylglycerophosphatase and protein-tyrosine phosphatase 1 (PTPMT1, Q8WUK0); Cardiolipin synthase (CRLS1, Q9UJA2); Glycerol-3-phosphate acyltransferase

Genes in the diagram
GPAM

Metabolites
CDP-DG(18:0/25:0); Coenzyme A; Cytidine monophosphate; Cytidine triphosphate; Decanoyl-CoA; Dihydroxyacetone phosphate; Glycerol 3-phosphate; Heptadecanoyl-CoA; Hydrogen Ion; LysoPA(10:0/0:0); NAD; NADH; PA(10:0/17:0); PG(16:0/16:0); Phosphate; Pyrophosphate; Water

References
PMID 16678169, PMID 21173190, PMID 22409430, PMID 18238778, PMID 24549054, PMID 7772607, PMID 14702039, PMID 17974005